Terpenoid backbone biosynthesis in Bifidobacterium longum subsp. longum (strain ATCC 15707 / DSM 20219 / JCM 1217 / NCTC 11818 / E194b)
Subsystem of Path2Models BMID000000140816, a genome-scale metabolic model of Bifidobacterium longum subsp. longum (strain ATCC 15707 / DSM 20219 / JCM 1217 / NCTC 11818 / E194b). It holds 14 reactions and 9 genes.
The model assigns no subsystems; reactions are grouped by the KEGG pathway of their KEGG reaction, so a group may be only a fragment of its pathway. Arrows are two-way because the pipeline did not curate directions.

1. 1-Deoxy-D-xylulose-5-phosphate pyruvate-lyase (carboxylating), EC 2.2.1.7
   H(+) + pyruvate + D-glyceraldehyde 3-phosphate <=> CO(2) + 1-deoxy-D-xylulose 5-phosphate(2-)  (intracellular)
   Genes: BLLJ_RS02455 [BLLJ_0480]

2. 1-Deoxy-D-xylulose-5-phosphate isomeroreductase, EC 1.1.1.267
   H(+) + NADPH + 1-deoxy-D-xylulose 5-phosphate(2-) <=> 2-C-methyl-D-erythritol 4-phosphate(2-) + NADP(+)  (intracellular)
   Genes: dxr [BLLJ_1349]

3. CTP: 2-C-Methyl-D-erythritol 4-phosphate cytidylyltransferase, EC 2.7.7.60
   H(+) + diphosphate(3-) + 4-CDP-2-C-methyl-D-erythritol(2-) <=> H(+) + 2-C-methyl-D-erythritol 4-phosphate(2-) + CTP(3-)  (intracellular)
   Genes: BLLJ_RS01495 [BLLJ_0288]

4. dimethyallyl diphosphate:NADP+ oxidoreductase, EC 1.17.1.2
   Dimethylallyl diphosphate + H2O + NADP(+) <=> H(+) + NADPH + 1-hydroxy-2-methyl-2-(E)-butenyl 4-diphosphate  (intracellular)
   Genes: BLLJ_RS06405 [BLLJ_1243]

5. (E)-4-hydroxy-3-methylbut-2-en-1-yl-diphosphate:oxidized ferredoxin oxidoreductase (hydrating), EC 1.17.7.1
   H(+) + 2-C-methyl-D-erythritol 2,4-cyclic diphosphate(2-) + 2 reduced ferredoxin <=> 2 oxidized ferredoxin + H2O + 1-hydroxy-2-methyl-2-(E)-butenyl 4-diphosphate  (intracellular)
   Genes: ispG [BLLJ_1348]

6. R08210, EC 1.17.1.2
   Dimethylallyl diphosphate + H2O + NAD(+) <=> H(+) + NADH(2-) + 1-hydroxy-2-methyl-2-(E)-butenyl 4-diphosphate  (intracellular)
   Genes: BLLJ_RS06405 [BLLJ_1243]

7. isopentenyl-diphosphate:NAD(P)+ oxidoreductase, EC 1.17.1.2
   H2O + NADP(+) + Isopentenyl diphosphate <=> H(+) + NADPH + 1-hydroxy-2-methyl-2-(E)-butenyl 4-diphosphate  (intracellular)
   Genes: BLLJ_RS06405 [BLLJ_1243]

8. isopentenyl-diphosphate:NAD+ oxidoreductase, EC 1.17.1.2
   H2O + NAD(+) + Isopentenyl diphosphate <=> H(+) + NADH(2-) + 1-hydroxy-2-methyl-2-(E)-butenyl 4-diphosphate  (intracellular)
   Genes: BLLJ_RS06405 [BLLJ_1243]

9. ATP:4-(Cytidine 5'-diphospho)-2-C-methyl-D-erythritol 2-phosphotransferase, EC 2.7.1.148
   H(+) + 4-CDP-2-C-methyl-D-erythritol 2-phosphate + ADP <=> 4-CDP-2-C-methyl-D-erythritol(2-) + ATP  (intracellular)
   Genes: BLLJ_RS09925 [BLLJ_1917]

10. 2-Phospho-4-(cytidine 5'-diphospho)-2-C-methyl-D-erythritol CMP-lyase (cyclizing), EC 4.6.1.12
   4-CDP-2-C-methyl-D-erythritol 2-phosphate <=> 2-C-methyl-D-erythritol 2,4-cyclic diphosphate(2-) + CMP  (intracellular)
   Genes: ispF [BLLJ_0624]

11. GPPSYN-RXN, EC 2.5.1.1, 2.5.1.10, 2.5.1.29
   Dimethylallyl diphosphate + Isopentenyl diphosphate <=> Geranyl diphosphate + diphosphate(3-)  (intracellular)
   Genes: BLLJ_RS06080 [BLLJ_1177]

12. Geranyl-diphosphate:isopentenyl-diphosphate geranyltrans-transferase, EC 2.5.1.1, 2.5.1.10, 2.5.1.29
   Geranyl diphosphate + Isopentenyl diphosphate <=> diphosphate(3-) + Farnesyl diphosphate  (intracellular)
   Genes: BLLJ_RS06080 [BLLJ_1177]

13. (2E,6E)-farnesyl-diphosphate:isopentenyl-diphosphate cistransferase (adding 8 isopentenyl units), EC 2.5.1.31
   Farnesyl diphosphate + 8 Isopentenyl diphosphate <=> 8 diphosphate(3-) + Undecaprenyl diphosphate  (intracellular)
   Genes: BLLJ_RS06945 [BLLJ_1345]

14. trans,trans-Farnesyl-diphosphate:isopentenyl-diphosphate farnesyltranstransferase, EC 2.5.1.29
   Farnesyl diphosphate + Isopentenyl diphosphate <=> diphosphate(3-) + Geranylgeranyl diphosphate  (intracellular)
   Genes: BLLJ_RS06080 [BLLJ_1177]